Model Exported from COBRA Toolbox (emilpaulitz/PCM): MetaCyc:Calvin-Benson-Bassham cycle
Organism: an organism or community that the file does not name
11 reactions and 25 genes.

1. D-Fructose-1,6-bisphosphate 1-phosphohydrolase, EC 3.1.3.11
   H2O, water + Fructose 1,6-bisphosphate → Orthophosphate + 2 H+, proton + D-Fructose 6-phosphate  (chloroplast)
   Genes: TAV2_LOCUS15933 or lcl_OU466861.1_prot_CAH2064180.1_739

2. D-glyceraldehyde-3-phosphate:NADP+ oxidoreductase (phosphorylating), EC 1.2.1.13, 1.2.1.59
   NADPH + H+, proton + 3-Phospho-D-glyceroyl phosphate → NADP+ + Orthophosphate + Glyceraldehyde 3-phosphate  (chloroplast)
   Genes: ((lcl_OU466857.2_prot_CAH2035493.1_1404 or lcl_OU466857.2_prot_CAH2038032.1_2976 or lcl_OU466858.1_prot_CAH2045351.1_1298) and (lcl_OU466857.2_prot_CAH2035493.1_1404 or lcl_OU466858.1_prot_CAH2045351.1_1298)) or ((lcl_OU466857.2_prot_CAH2035493.1_1404 or lcl_OU466858.1_prot_CAH2045351.1_1298) and (lcl_OU466857.2_prot_CAH2038032.1_2976 or lcl_OU466858.1_prot_CAH2045351.1_1298))

3. D-glyceraldehyde-3-phosphate aldose-ketose-isomerase, EC 5.3.1.1
   Glyceraldehyde 3-phosphate ⇌ Dihydroxyacetone phosphate  (chloroplast)
   Genes: TAV2_LOCUS14668 or lcl_OU466860.2_prot_CAH2061636.1_2770

4. D-fructose-1,6-bisphosphate D-glyceraldehyde-3-phosphate-lyase (glycerone-phosphate-forming), EC 4.1.2.13
   Fructose 1,6-bisphosphate ⇌ 4 H+, proton + Dihydroxyacetone phosphate + Glyceraldehyde 3-phosphate  (chloroplast)
   Genes: TAV2_LOCUS13942 or lcl_OU466860.2_prot_CAH2061619.1_2753

5. D-Fructose 6-phosphate:D-glyceraldehyde-3-phosphate glycolaldehyde transferase, EC 2.2.1.1
   D-Fructose 6-phosphate + Glyceraldehyde 3-phosphate ⇌ 2 H+, proton + Xylulose 5-phosphate + Erythrose 4-phosphate  (chloroplast)
   Genes: TAV2_LOCUS16016 or TAV2_LOCUS20264 or lcl_OU466861.1_prot_CAH2063336.1_205

6. D-Ribulose-5-phosphate 3-epimerase, EC 5.1.3.1
   Ribulose 5-phosphate ⇌ Xylulose 5-phosphate  (chloroplast)
   Genes: TAV2_LOCUS20926 or TAV2_LOCUS6651 or lcl_OU466858.1_prot_CAH2044029.1_527 or lcl_OU466862.2_prot_CAH2073633.1_3397

7. sedoheptulose 1,7-bisphosphate D-glyceraldehyde-3-phosphate-lyase, EC 4.1.2.13
   Sedoheptulose 1,7-bisphosphate ⇌ Dihydroxyacetone phosphate + Erythrose 4-phosphate  (chloroplast)
   Genes: TAV2_LOCUS13942 or lcl_OU466860.2_prot_CAH2061619.1_2753

8. Sedoheptulose 1,7-bisphosphate 1-phosphohydrolase, EC 3.1.3.11, 3.1.3.37
   H2O, water + Sedoheptulose 1,7-bisphosphate → Orthophosphate + Sedoheptulose 7-phosphate  (chloroplast)
   Genes: TAV2_LOCUS15933 or lcl_OU466861.1_prot_CAH2064024.1_583

9. Ru5P kinase, EC 2.7.1.19
   Adenosine 5-triphosphate + Ribulose 5-phosphate → Adenosine 5-diphosphate + H+, proton + Ribulose 1,5-bisphosphate  (chloroplast)
   Genes: TAV2_LOCUS2085 or lcl_OU466857.2_prot_CAH2034843.1_1075
   KEGG R01523

10. ATP:3-phospho-D-glycerate 1-phosphotransferase, EC 2.7.2.3
   Adenosine 5-triphosphate + 3-Phosphoglycerate ⇌ Adenosine 5-diphosphate + 3-Phospho-D-glyceroyl phosphate  (chloroplast)
   Genes: lcl_OU466857.2_prot_CAH2033544.1_158 or lcl_OU466859.2_prot_CAH2053875.1_2121 or lcl_OU466861.1_prot_CAH2067906.1_3020

11. RuBisCO, EC 4.1.1.39
   H2O, water + CO2, carbon dioxide + Ribulose 1,5-bisphosphate → 2 H+, proton + 2 3-Phosphoglycerate + rubisco carboxylation/oxygenation constraint  (chloroplast)
   Genes: ((lcl_OU466859.2_prot_CAH2052076.1_702 or rbcL_GeneID:32282155_ribulose) and lcl_OU466861.1_prot_CAH2065796.1_1886) or ((lcl_OU466859.2_prot_CAH2052076.1_702 or rbcL_GeneID:32282155_ribulose) and lcl_OU466861.1_prot_CAH2065796.1_1886) or ((lcl_OU466859.2_prot_CAH2052076.1_702 or rbcL_GeneID:32282155_ribulose) and lcl_OU466861.1_prot_CAH2065796.1_1886) or ((lcl_OU466859.2_prot_CAH2052076.1_702 or rbcL_GeneID:32282155_ribulose) and lcl_OU466861.1_prot_CAH2065796.1_1886)
   KEGG R00024

Genes: TAV2_LOCUS15933, lcl_OU466861.1_prot_CAH2064180.1_739, TAV2_LOCUS14668, lcl_OU466860.2_prot_CAH2061636.1_2770, lcl_OU466857.2_prot_CAH2035493.1_1404, lcl_OU466857.2_prot_CAH2038032.1_2976, lcl_OU466858.1_prot_CAH2045351.1_1298, TAV2_LOCUS16016, TAV2_LOCUS20264, lcl_OU466861.1_prot_CAH2063336.1_205, TAV2_LOCUS13942, lcl_OU466860.2_prot_CAH2061619.1_2753, lcl_OU466857.2_prot_CAH2033544.1_158, lcl_OU466859.2_prot_CAH2053875.1_2121, lcl_OU466861.1_prot_CAH2067906.1_3020, TAV2_LOCUS20926, TAV2_LOCUS6651, lcl_OU466858.1_prot_CAH2044029.1_527, lcl_OU466862.2_prot_CAH2073633.1_3397, lcl_OU466861.1_prot_CAH2064024.1_583, lcl_OU466859.2_prot_CAH2052076.1_702, rbcL_GeneID:32282155_ribulose, lcl_OU466861.1_prot_CAH2065796.1_1886, TAV2_LOCUS2085, lcl_OU466857.2_prot_CAH2034843.1_1075